# Microbial metabolism in diverse environments - Comamonas resistens (part 2 of 3)
KEGG pathway crj01120
Organism: Comamonas resistens (Prokaryotes > Bacteria > Betaproteobacteria > Comamonas)
Projected from a reference pathway through KEGG orthologs, so not all of it need apply to this organism.

## Further reactions
  Glutarate + 2-Oxoglutarate <=> (S)-2-Hydroxyglutarate + Succinate. Glutarate + 2-Oxoglutarate + Oxygen <=> (S)-2-Hydroxyglutarate + Succinate + CO2 (R12216, EC 1.14.11.64). Catalysed by glutarate dioxygenase: glaH (QMY55_18075).
  Glutarate <=> Glutaryl-CoA. Glutarate + Succinyl-CoA <=> Glutaryl-CoA + Succinate (R13035, EC 2.8.3.-). Catalysed by glutaryl-CoA transferase: QMY55_17770.
  Glutaryl-CoA <=> Crotonoyl-CoA. Glutaryl-CoA + Electron-transferring flavoprotein <=> Crotonoyl-CoA + Reduced electron-transferring flavoprotein + CO2 (R02488, EC 1.3.8.6). Catalysed by glutaryl-CoA dehydrogenase: QMY55_17765.
  Delta1-Piperideine-2-carboxylate <=> L-Pipecolate. L-Pipecolate + NADP+ <=> Delta1-Piperideine-2-carboxylate + NADPH + H+ (R02203, EC 1.5.1.1, 1.5.1.21). Catalysed by delta1-piperideine-2-carboxylate reductase: QMY55_23490; 1-piperideine-2-carboxylate/1-pyrroline-2-carboxylate reductase [NAD(P)H]: QMY55_18045.
  L-2-Aminoadipate 6-semialdehyde <=> L-2-Aminoadipate (R13037). Catalysed by L-aminoadipate-semialdehyde dehydrogenase: QMY55_13470.
  2-Oxoadipate <=> (R)-2-Hydroxyglutarate. 2-Oxoadipate + Oxygen <=> (R)-2-Hydroxyglutarate + CO2 (R13011, EC 1.13.11.93). Catalysed by 2-oxoadipate dioxygenase/decarboxylase: QMY55_03130.
  trans-3-Hydroxycinnamate <=> trans-2,3-Dihydroxycinnamate. trans-3-Hydroxycinnamate + Oxygen + NADH + H+ <=> trans-2,3-Dihydroxycinnamate + H2O + NAD+ (R06787, EC 1.14.13.127). Catalysed by 3-(3-hydroxy-phenyl)propionate hydroxylase: QMY55_16295.
  p-Tolualdehyde <=> Toluate. p-Tolualdehyde + NADP+ + H2O <=> Toluate + NADPH + H+ (R05289, EC 1.2.1.28). Catalysed by benzaldehyde dehydrogenase (NAD): QMY55_06170, QMY55_06220.
  2-Methylbenzaldehyde <=> o-Toluate. 2-Methylbenzaldehyde + NADP+ + H2O <=> o-Toluate + NADPH + H+ (R05663, EC 1.2.1.28). Catalysed by benzaldehyde dehydrogenase (NAD): QMY55_06170, QMY55_06220.
  3-Methylbenzaldehyde <=> m-Methylbenzoate. 3-Methylbenzaldehyde + NADP+ + H2O <=> m-Methylbenzoate + NADPH + H+ (R05664, EC 1.2.1.28). Catalysed by benzaldehyde dehydrogenase (NAD): QMY55_06170, QMY55_06220.
  Acetate <=> Acetyl-CoA. ATP + Acetate + CoA <=> AMP + Diphosphate + Acetyl-CoA (R00235, EC 6.2.1.1). Catalysed by acetyl-CoA synthetase: acs (QMY55_07295).
  10-Formyltetrahydrofolate <=> 5,10-Methenyltetrahydrofolate. 5,10-Methenyltetrahydrofolate + H2O <=> 10-Formyltetrahydrofolate + H+ (R01655, EC 3.5.4.9). Catalysed by methylenetetrahydrofolate dehydrogenase (NADP+) / methenyltetrahydrofolate cyclohydrolase: folD (QMY55_11525).
  5,10-Methenyltetrahydrofolate <=> 5,10-Methylenetetrahydrofolate. 5,10-Methylenetetrahydrofolate + NADP+ <=> 5,10-Methenyltetrahydrofolate + NADPH (R01220, EC 1.5.1.5). Catalysed by methylenetetrahydrofolate dehydrogenase (NADP+) / methenyltetrahydrofolate cyclohydrolase: folD.
  5,10-Methylenetetrahydrofolate <=> 5-Methyltetrahydrofolate. 5-Methyltetrahydrofolate + NAD+ <=> 5,10-Methylenetetrahydrofolate + NADH + H+ (R07168, EC 1.5.1.54). Catalysed by methylenetetrahydrofolate reductase (NADH): metF (QMY55_02940).
  (2R)-3-Sulfolactate <=> 3-Sulfopyruvate. (2R)-3-Sulfolactate + NAD+ <=> 3-Sulfopyruvate + NADH + H+ (R07136, EC 1.1.1.37). Catalysed by malate dehydrogenase: QMY55_16610.
  L-Aspartate <=> 4-Phospho-L-aspartate. ATP + L-Aspartate <=> ADP + 4-Phospho-L-aspartate (R00480, EC 2.7.2.4). Catalysed by aspartate kinase: QMY55_06520.
  4-Phospho-L-aspartate <=> L-Aspartate 4-semialdehyde. L-Aspartate 4-semialdehyde + Orthophosphate + NADP+ <=> 4-Phospho-L-aspartate + NADPH + H+ (R02291, EC 1.2.1.11). Catalysed by aspartate-semialdehyde dehydrogenase: asd (QMY55_05530).
  3-Oxopropanoate <=> Acetyl-CoA. 3-Oxopropanoate + CoA + NAD+ <=> Acetyl-CoA + CO2 + NADH + H+ (R00705, EC 1.2.1.18, 1.2.1.27). Catalysed by malonate-semialdehyde dehydrogenase (acetylating) / methylmalonate-semialdehyde dehydrogenase: QMY55_13425.
  3-Oxopropanoate <=> Acetyl-CoA. 3-Oxopropanoate + CoA + NADP+ <=> Acetyl-CoA + CO2 + NADPH + H+ (R00706, EC 1.2.1.18). Catalysed by malonate-semialdehyde dehydrogenase (acetylating) / methylmalonate-semialdehyde dehydrogenase: QMY55_13425.
  D-Fructose 6-phosphate <=> D-Fructose 1,6-bisphosphate. ATP + D-Fructose 6-phosphate <=> ADP + D-Fructose 1,6-bisphosphate (R00756, EC 2.7.1.11). Catalysed by ATP-dependent phosphofructokinase / diphosphate-dependent phosphofructokinase: QMY55_05435.
  (S)-Malate <=> Pyruvate + CO2. (S)-Malate + NADP+ <=> Pyruvate + CO2 + NADPH + H+ (R00216, EC 1.1.1.40). Catalysed by malate dehydrogenase (oxaloacetate-decarboxylating)(NADP+): QMY55_18270, QMY55_24480.
  Benzaldehyde <=> Benzoate. Benzaldehyde + NAD+ + H2O <=> Benzoate + NADH + H+ (R01419, EC 1.2.1.28). Catalysed by benzaldehyde dehydrogenase (NAD): QMY55_06170, QMY55_06220.
  Thiosulfate <=> Tetrathionate. 2 Thiosulfate + 2 Ferricytochrome c <=> Tetrathionate + 2 Ferrocytochrome c (R00029, EC 1.8.2.2). Catalysed by thiosulfate dehydrogenase: QMY55_12785, QMY55_22305, QMY55_22700.
  Thiosulfate <=> Sulfate. Thiosulfate + 5 H2O + 8 Ferricytochrome c <=> 2 Sulfate + 8 Ferrocytochrome c + 10 H+ (R10151). Catalysed by sulfur-oxidizing protein SoxY: QMY55_18790; sulfur-oxidizing protein SoxZ: soxZ (QMY55_18795).
  Hydrogen sulfide <=> Sulfur. Hydrogen sulfide + 2 Ferricytochrome c <=> Sulfur + 2 Ferrocytochrome c + 2 H+ (R09499, EC 1.8.2.3). Catalysed by sulfide dehydrogenase [flavocytochrome c] flavoprotein chain: QMY55_18765; cytochrome subunit of sulfide dehydrogenase: QMY55_18760.
  Acetaldehyde <=> Acetate. Acetaldehyde + NAD+ + H2O <=> Acetate + NADH + H+ (R00710, EC 1.2.1.3). Catalysed by aldehyde dehydrogenase (NAD+): QMY55_01005.
  Glycolate <=> Glyoxylate. Glycolate + NADP+ <=> Glyoxylate + NADPH + H+ (R00465, EC 1.1.1.79). Catalysed by glyoxylate/hydroxypyruvate/2-ketogluconate reductase: QMY55_07505; glyoxylate/hydroxypyruvate reductase: QMY55_02770.
  Glycolate <=> Glyoxylate. Glycolate + Oxygen <=> Glyoxylate + Hydrogen peroxide (R00475, EC 1.1.3.15). Catalysed by glycolate dehydrogenase FAD-linked subunit: QMY55_21620; glycolate dehydrogenase FAD-binding subunit: glcE (QMY55_01020); glycolate dehydrogenase iron-sulfur subunit: glcF (QMY55_01015).
  Glycolate <=> Glyoxylate. Glycolate + Acceptor <=> Glyoxylate + Reduced acceptor (R00476, EC 1.1.99.14). Catalysed by glycolate dehydrogenase FAD-linked subunit: QMY55_21620; glycolate dehydrogenase FAD-binding subunit: glcE; glycolate dehydrogenase iron-sulfur subunit: glcF.
  Succinate <=> Succinyl-CoA. Succinyl-CoA + Acetate <=> Acetyl-CoA + Succinate (R10343, EC 2.8.3.18). Catalysed by succinyl-CoA:acetate CoA-transferase: QMY55_00410, QMY55_01130.
  Fumarate + Acetoacetate <=> 4-Fumarylacetoacetate. Acetoacetate + Fumarate <=> 4-Fumarylacetoacetate + H2O (R01364, EC 3.7.1.2). Catalysed by fumarylacetoacetase: fahA (QMY55_18670); fumarylacetoacetate (FAA) hydrolase: QMY55_21555.
  (S)-Malate <=> Glyoxylate. (S)-Malate + CoA <=> Acetyl-CoA + H2O + Glyoxylate (R00472, EC 2.3.3.9). Catalysed by malate synthase: QMY55_23185.
  Pyruvate <=> Phosphoenolpyruvate. ATP + Pyruvate <=> ADP + Phosphoenolpyruvate (R00200, EC 2.7.1.40). Catalysed by pyruvate kinase: pyk (QMY55_23650).
  Phosphonoacetaldehyde <=> Acetaldehyde. Phosphonoacetaldehyde + H2O <=> Acetaldehyde + Orthophosphate (R00747, EC 3.11.1.1). Catalysed by phosphonoacetaldehyde hydrolase: QMY55_16715.
  Pyruvate <=> Acetyl-CoA. Pyruvate + CoA + NAD+ <=> Acetyl-CoA + CO2 + NADH + H+ (R00209, EC 1.2.1.104). Catalysed by pyruvate dehydrogenase E1 component: aceE (QMY55_11540); dihydrolipoyl dehydrogenase: lpdA (QMY55_11555), lpdA (QMY55_13245), QMY55_22790; pyruvate dehydrogenase E2 component (dihydrolipoyllysine-residue acetyltransferase): aceF (QMY55_11545).
  Pyruvate + Succinate semialdehyde <=> 2,4-Dihydroxyhept-2-enedioate. Succinate semialdehyde + Pyruvate <=> 2,4-Dihydroxyhept-2-enedioate (R01647, EC 4.1.2.52). Catalysed by 4-hydroxy-2-oxoheptanedioate aldolase: QMY55_00345.
  Succinate semialdehyde <=> Succinate. Succinate semialdehyde + NAD+ + H2O <=> Succinate + NADH + H+ (R00713, EC 1.2.1.16). Catalysed by succinate-semialdehyde dehydrogenase / glutarate-semialdehyde dehydrogenase: QMY55_00340, QMY55_03200, QMY55_17895.
  Succinate semialdehyde <=> Succinate. Succinate semialdehyde + NADP+ + H2O <=> Succinate + NADPH + H+ (R00714, EC 1.2.1.16, 1.2.1.79). Catalysed by succinate-semialdehyde dehydrogenase / glutarate-semialdehyde dehydrogenase: QMY55_00340, QMY55_03200, QMY55_17895.
  (S)-3-Hydroxybutanoyl-CoA <=> Acetoacetyl-CoA. (S)-3-Hydroxybutanoyl-CoA + NADP+ <=> Acetoacetyl-CoA + NADPH + H+ (R01976, EC 1.1.1.157). Catalysed by 3-hydroxybutyryl-CoA dehydrogenase: QMY55_21340.
  Oxaloacetate <=> Phosphoenolpyruvate. GTP + Oxaloacetate <=> GDP + Phosphoenolpyruvate + CO2 (R00431, EC 4.1.1.32). Catalysed by phosphoenolpyruvate carboxykinase (GTP): QMY55_00270.
  Oxaloacetate <=> Phosphoenolpyruvate. ITP + Oxaloacetate <=> IDP + Phosphoenolpyruvate + CO2 (R00726, EC 4.1.1.32). Catalysed by phosphoenolpyruvate carboxykinase (GTP): QMY55_00270.
  L-Glutamate <=> L-Glutamine. 2 L-Glutamate + NADP+ <=> L-Glutamine + 2-Oxoglutarate + NADPH + H+ (R00114, EC 1.4.1.13). Catalysed by glutamate synthase (NADPH) large chain: QMY55_03655; glutamate synthase (NADPH) small chain: QMY55_03660.
  L-Glutamate <=> 2-Oxoglutarate. L-Glutamate + NAD+ + H2O <=> 2-Oxoglutarate + Ammonia + NADH + H+ (R00243, EC 1.4.1.3). Catalysed by glutamate dehydrogenase (NAD(P)+): QMY55_00565.
  2-Oxoglutarate <=> Succinyl-CoA. 2-Oxoglutarate + CoA + NAD+ <=> Succinyl-CoA + CO2 + NADH + H+ (R08549, EC 1.2.1.105). Catalysed by 2-oxoglutarate dehydrogenase E1 component: QMY55_13255; dihydrolipoyl dehydrogenase: lpdA, QMY55_22790; 2-oxoglutarate dehydrogenase E2 component (dihydrolipoamide succinyltransferase): odhB (QMY55_13250).
  4-Aminobutanoate <=> Succinate semialdehyde. 4-Aminobutanoate + 2-Oxoglutarate <=> Succinate semialdehyde + L-Glutamate (R01648, EC 2.6.1.19). Catalysed by 4-aminobutyrate aminotransferase / (S)-3-amino-2-methylpropionate transaminase / 5-aminovalerate transaminase: QMY55_00750; 5-aminovalerate/4-aminobutyrate aminotransferase: gabT.
  L-Glutamate <=> L-Glutamyl-tRNA(Glu). tRNA(Glu) + L-Glutamate + ATP <=> L-Glutamyl-tRNA(Glu) + Diphosphate + AMP (R05578, EC 6.1.1.17). Catalysed by glutamyl-tRNA synthetase: gltX (QMY55_07375).
  L-Glutamyl-tRNA(Glu) <=> (S)-4-Amino-5-oxopentanoate. L-Glutamyl-tRNA(Glu) + NADPH + H+ <=> (S)-4-Amino-5-oxopentanoate + tRNA(Glu) + NADP+ (R04109, EC 1.2.1.70). Catalysed by glutamyl-tRNA reductase: hemA (QMY55_04055).
  (S)-4-Amino-5-oxopentanoate <=> 5-Aminolevulinate. 5-Aminolevulinate <=> (S)-4-Amino-5-oxopentanoate (R02272, EC 5.4.3.8). Catalysed by glutamate-1-semialdehyde 2,1-aminomutase: hemL (QMY55_19880).
  5-Aminolevulinate <=> Porphobilinogen. 2 5-Aminolevulinate <=> Porphobilinogen + 2 H2O (R00036, EC 4.2.1.24). Catalysed by porphobilinogen synthase: hemB (QMY55_01365).
  Porphobilinogen <=> Hydroxymethylbilane. 4 Porphobilinogen + H2O <=> Hydroxymethylbilane + 4 Ammonia (R00084, EC 2.5.1.61). Catalysed by hydroxymethylbilane synthase: hemC (QMY55_17600).
  Hydroxymethylbilane <=> Uroporphyrinogen III. Hydroxymethylbilane <=> Uroporphyrinogen III + H2O (R03165, EC 4.2.1.75). Catalysed by uroporphyrinogen-III synthase: QMY55_17605.
  Uroporphyrinogen III <=> Precorrin 2. 2 S-Adenosyl-L-methionine + Uroporphyrinogen III <=> 2 S-Adenosyl-L-homocysteine + Precorrin 2 (R03194, EC 2.1.1.107). Catalysed by uroporphyrin-III C-methyltransferase: cobA (QMY55_17165); uroporphyrin-III C-methyltransferase: QMY55_17610.
  Isocitrate <=> Glyoxylate. Isocitrate <=> Succinate + Glyoxylate (R00479, EC 4.1.3.1). Catalysed by isocitrate/methylisocitrate lyase: aceA.
  3-Phospho-D-glycerate <=> 3-Phosphonooxypyruvate. 3-Phospho-D-glycerate + NAD+ <=> 3-Phosphonooxypyruvate + NADH + H+ (R01513, EC 1.1.1.95). Catalysed by D-3-phosphoglycerate dehydrogenase / 2-oxoglutarate reductase: serA (QMY55_01230), QMY55_09245, QMY55_10705.
  D-Fructose 6-phosphate <=> D-Fructose 1,6-bisphosphate. Diphosphate + D-Fructose 6-phosphate <=> Orthophosphate + D-Fructose 1,6-bisphosphate (R00764, EC 2.7.1.90). Catalysed by ATP-dependent phosphofructokinase / diphosphate-dependent phosphofructokinase: QMY55_05435.
  D-Ribose 5-phosphate <=> 5-Phospho-alpha-D-ribose 1-diphosphate. ATP + D-Ribose 5-phosphate <=> AMP + 5-Phospho-alpha-D-ribose 1-diphosphate (R01049, EC 2.7.6.1). Catalysed by ribose-phosphate pyrophosphokinase: QMY55_04250.
  Delta1-Piperideine-2-carboxylate <=> L-Pipecolate. L-Pipecolate + NAD+ <=> Delta1-Piperideine-2-carboxylate + NADH + H+ (R02201, EC 1.5.1.1). Catalysed by 1-piperideine-2-carboxylate/1-pyrroline-2-carboxylate reductase [NAD(P)H]: QMY55_18045.
  L-Serine <=> O-Acetyl-L-serine. L-Serine + Acetyl-CoA <=> O-Acetyl-L-serine + CoA (R00586, EC 2.3.1.30). Catalysed by serine O-acetyltransferase: QMY55_15200, cysE (QMY55_17355).
  Hydrogen sulfide + O-Acetyl-L-serine <=> Acetate + L-Cysteine. O-Acetyl-L-serine + Hydrogen sulfide <=> L-Cysteine + Acetate (R00897, EC 2.5.1.47). Catalysed by cysteine synthase: cysK (QMY55_20445).
  L-Serine <=> 5,10-Methylenetetrahydromethanopterin. L-Serine + 5,6,7,8-Tetrahydromethanopterin <=> 5,10-Methylenetetrahydromethanopterin + Glycine + H2O (R09099, EC 2.1.2.1). Catalysed by glycine hydroxymethyltransferase: glyA.
  2-Phospho-D-glycerate <=> 3-Phospho-D-glycerate (R01518, EC 5.4.2.11). Catalysed by 2,3-bisphosphoglycerate-dependent phosphoglycerate mutase: gpmA (QMY55_19370); 2,3-bisphosphoglycerate-dependent phosphoglycerate mutase: QMY55_21195.
  alpha-D-Glucose 6-phosphate <=> beta-D-Fructose 6-phosphate (R02740, EC 5.3.1.9). Catalysed by glucose-6-phosphate isomerase: pgi.
  4-Maleylacetoacetate <=> 4-Fumarylacetoacetate (R03181, EC 5.2.1.2). Catalysed by maleylacetoacetate isomerase: maiA (QMY55_12085).
  2,5-Dihydroxybenzoate <=> Maleylpyruvate. 2,5-Dihydroxybenzoate + Oxygen <=> Maleylpyruvate (R02656, EC 1.13.11.4). Catalysed by gentisate 1,2-dioxygenase: QMY55_13380.
  Maleylpyruvate <=> 3-Fumarylpyruvate (R03868, EC 5.2.1.4). Catalysed by maleylpyruvate isomerase: maiA (QMY55_13390).
  3-Fumarylpyruvate <=> Fumarate + Pyruvate. 3-Fumarylpyruvate + H2O <=> Fumarate + Pyruvate (R01085, EC 3.7.1.20). Catalysed by fumarylpyruvate hydrolase: QMY55_12090, QMY55_13385.
  3,4-Dihydroxybenzoate <=> 4-Carboxy-2-hydroxymuconate semialdehyde. 3,4-Dihydroxybenzoate + Oxygen <=> 4-Carboxy-2-hydroxymuconate semialdehyde (R01632, EC 1.13.11.8). Catalysed by protocatechuate 4,5-dioxygenase, alpha chain: ligA (QMY55_10900); protocatechuate 4,5-dioxygenase, beta chain: QMY55_10905.
  Formate <=> CO2. Formate + NAD+ <=> H+ + CO2 + NADH (R00519, EC 1.17.1.9). Catalysed by formate dehydrogenase major subunit: fdnG (QMY55_13265), fdhF (QMY55_18715); formate dehydrogenase iron-sulfur subunit: fdxH (QMY55_13270), QMY55_18720; formate dehydrogenase subunit delta: QMY55_18710; formate dehydrogenase subunit gamma: QMY55_13275.
  4-Hydroxybenzoate <=> 3,4-Dihydroxybenzoate. 4-Hydroxybenzoate + Oxygen + NADPH + H+ <=> 3,4-Dihydroxybenzoate + NADP+ + H2O (R01298, EC 1.14.13.2). Catalysed by p-hydroxybenzoate 3-monooxygenase: pobA (QMY55_13145).
  Benzoyl-CoA <=> 2,3-Epoxy-2,3-dihydrobenzoyl-CoA. Benzoyl-CoA + NADPH + H+ + Oxygen <=> 2,3-Epoxy-2,3-dihydrobenzoyl-CoA + NADP+ + H2O (R09555, EC 1.14.13.208). Catalysed by benzoyl-CoA 2,3-epoxidase subunit A: boxA (QMY55_00230); benzoyl-CoA 2,3-epoxidase subunit B: boxB (QMY55_00235).
  4-Hydroxybenzoate <=> 4-Hydroxybenzoyl-CoA. 4-Hydroxybenzoyl-CoA + H2O <=> 4-Hydroxybenzoate + CoA (R01301, EC 3.1.2.23). Catalysed by 4-hydroxybenzoyl-CoA thioesterase: QMY55_01915.
  Benzoate <=> Benzoyl-CoA. ATP + Benzoate + CoA <=> AMP + Diphosphate + Benzoyl-CoA (R01422, EC 6.2.1.25). Catalysed by benzoate-CoA ligase: QMY55_00450.
  3-Hydroxybenzoate <=> 2,5-Dihydroxybenzoate. 3-Hydroxybenzoate + Oxygen + NADH + H+ <=> 2,5-Dihydroxybenzoate + NAD+ + H2O (R02589, EC 1.14.13.24). Catalysed by 3-hydroxybenzoate 6-monooxygenase: QMY55_13375.
  S-(Hydroxymethyl)glutathione <=> S-Formylglutathione. S-(Hydroxymethyl)glutathione + NAD+ <=> S-Formylglutathione + NADH + H+ (R06983, EC 1.1.1.284). Catalysed by S-(hydroxymethyl)glutathione dehydrogenase / alcohol dehydrogenase: QMY55_16700.
  S-Formylglutathione <=> Formate. S-Formylglutathione + H2O <=> Formate + Glutathione (R00527, EC 3.1.2.12). Catalysed by S-formylglutathione hydrolase: fghA (QMY55_16705).
  3-Hydroxybenzaldehyde <=> 3-Hydroxybenzoate. 3-Hydroxybenzaldehyde + NAD+ + H2O <=> 3-Hydroxybenzoate + NADH + H+ (R07667, EC 1.2.1.28). Catalysed by benzaldehyde dehydrogenase (NAD): QMY55_06170, QMY55_06220.
  4-Cresol <=> 4-Hydroxybenzaldehyde. 4-Cresol + 4 Oxidized azurin + H2O <=> 4-Hydroxybenzaldehyde + 4 Reduced azurin + 4 H+ (R02675, EC 1.17.9.1). Catalysed by 4-cresol dehydrogenase (hydroxylating) flavoprotein subunit: QMY55_06205; 4-cresol dehydrogenase (hydroxylating) cytochrome subunit: QMY55_06215.
  4-Hydroxybenzaldehyde <=> 4-Hydroxybenzoate. 4-Hydroxybenzaldehyde + NAD+ + H2O <=> 4-Hydroxybenzoate + NADH + H+ (R01293, EC 1.2.1.28). Catalysed by benzaldehyde dehydrogenase (NAD): QMY55_06170, QMY55_06220.
  D-Gluconic acid <=> 6-Phospho-D-gluconate. ATP + D-Gluconic acid <=> ADP + 6-Phospho-D-gluconate (R01737, EC 2.7.1.12). Catalysed by gluconokinase: QMY55_16785.
  D-Gluconic acid <=> 2-Keto-D-gluconic acid. D-Gluconic acid + NADP+ <=> 2-Keto-D-gluconic acid + NADPH + H+ (R01739, EC 1.1.1.215). Catalysed by glyoxylate/hydroxypyruvate/2-ketogluconate reductase: QMY55_07505.
  D-Gluconic acid <=> 2-Keto-D-gluconic acid. D-Gluconic acid + FAD <=> 2-Keto-D-gluconic acid + FADH2 (R01741, EC 1.1.99.3). Catalysed by gluconate 2-dehydrogenase alpha chain: QMY55_23085; gluconate 2-dehydrogenase gamma chain: QMY55_23080.
  L-Aspartate 4-semialdehyde <=> (2S,4S)-4-Hydroxy-2,3,4,5-tetrahydrodipicolinate. L-Aspartate 4-semialdehyde + Pyruvate <=> (2S,4S)-4-Hydroxy-2,3,4,5-tetrahydrodipicolinate + H2O (R10147, EC 4.3.3.7). Catalysed by 4-hydroxy-tetrahydrodipicolinate synthase: dapA (QMY55_06245).
  2-Hydroxy-5-carboxymethylmuconate semialdehyde <=> 5-Carboxymethyl-2-hydroxymuconate. 2-Hydroxy-5-carboxymethylmuconate semialdehyde + NADP+ + H2O <=> 5-Carboxymethyl-2-hydroxymuconate + NADPH + H+ (R04419, EC 1.1.1.312). Catalysed by 2-hydroxy-4-carboxymuconate semialdehyde hemiacetal dehydrogenase: QMY55_10910.
  2-Oxohept-3-enedioate <=> 2,4-Dihydroxyhept-2-enedioate. 2-Oxohept-3-enedioate + H2O <=> 2,4-Dihydroxyhept-2-enedioate (R04132, EC 4.2.1.-). Catalysed by 2-oxo-hept-3-ene-1,7-dioate hydratase: hpaH (QMY55_00335).
  3-Hydroxypimeloyl-CoA <=> 3-Oxopimeloyl-CoA. 3-Hydroxypimeloyl-CoA + NAD+ <=> 3-Oxopimeloyl-CoA + NADH + H+ (R05305, EC 1.1.1.35). Catalysed by 3-hydroxyacyl-CoA dehydrogenase: QMY55_14355, QMY55_14805, QMY55_20670.
  3-Oxopimeloyl-CoA <=> Glutaryl-CoA. 3-Oxopimeloyl-CoA + CoA <=> Glutaryl-CoA + Acetyl-CoA (R05586, EC 2.3.1.16). Catalysed by acetyl-CoA acyltransferase: QMY55_09035, QMY55_20665.
  Xanthine <=> Urate. Xanthine + NAD+ + H2O <=> Urate + NADH + H+ (R02103, EC 1.17.1.4). Catalysed by xanthine dehydrogenase small subunit: xdhA (QMY55_02975); xanthine dehydrogenase large subunit: xdhB (QMY55_02980).
  5-Hydroxyisourate <=> 5-Hydroxy-2-oxo-4-ureido-2,5-dihydro-1H-imidazole-5-carboxylate. 5-Hydroxyisourate + H2O <=> 5-Hydroxy-2-oxo-4-ureido-2,5-dihydro-1H-imidazole-5-carboxylate (R06601, EC 3.5.2.17). Catalysed by 5-hydroxyisourate hydrolase: uraH (QMY55_04765), QMY55_04770, uraH (QMY55_18200).
  (S)-Allantoin <=> Allantoate. (S)-Allantoin + H2O <=> Allantoate (R02425, EC 3.5.2.5). Catalysed by allantoinase: puuE (QMY55_18240).
  Urea <=> HCO3- + Ammonia. Urea + 2 H2O <=> HCO3- + 2 Ammonia (R13420, EC 3.5.1.5). Catalysed by urease subunit alpha: ureC (QMY55_08815); urease subunit beta: QMY55_08820; urease subunit gamma: QMY55_08830.
  Ammonia <=> L-Glutamine. ATP + L-Glutamate + Ammonia <=> ADP + Orthophosphate + L-Glutamine (R00253, EC 6.3.1.2). Catalysed by glutamine synthetase: glnA (QMY55_16055).
  (S)-Allantoin <=> (R)(-)-Allantoin (R03925, EC 5.1.99.3). Catalysed by allantoin racemase: QMY55_13895.
  Urate <=> 5-Hydroxyisourate. Urate + NADH + H+ + Oxygen <=> 5-Hydroxyisourate + NAD+ + H2O (R09514, EC 1.14.13.113). Catalysed by FAD-dependent urate hydroxylase: QMY55_01805.
  Acrylic acid <=> Propenoyl-CoA. Acetyl-CoA + Acrylic acid <=> Acetate + Propenoyl-CoA (R05509, EC 2.8.3.12). Catalysed by glutaconate CoA-transferase, subunit B: QMY55_06805.
  Acrylic acid <=> Acrylamide. Acrylic acid + Ammonia <=> Acrylamide + H2O (R05551, EC 3.5.1.4). Catalysed by amidase: QMY55_22620.
  Acrylamide <=> Acrylonitrile. Acrylamide <=> Acrylonitrile + H2O (R05379, EC 4.2.1.84). Catalysed by nitrile hydratase subunit alpha: nthA (QMY55_22665); nitrile hydratase subunit beta: nthB (QMY55_22660).
  3'-Phosphoadenylyl sulfate <=> Adenylyl sulfate. 3'-Phosphoadenylyl sulfate + H2O <=> Adenylyl sulfate + Orthophosphate (R00508, EC 3.1.3.7). Catalysed by 3'(2'), 5'-bisphosphate nucleotidase: cysQ (QMY55_08895).
  Sulfite <=> Sulfate. Sulfite + Oxygen + H2O <=> Sulfate + Hydrogen peroxide (R00533, EC 1.8.3.1). Catalysed by sulfite oxidase: QMY55_00175.
  O-Succinyl-L-homoserine + Hydrogen sulfide <=> L-Homocysteine + Succinate (R01288, EC 2.5.1.-). Catalysed by O-succinylhomoserine sulfhydrylase: QMY55_07370.
  Hydrogen sulfide <=> Polysulfide. n Hydrogen sulfide + n Quinone <=> Polysulfide + n Hydroquinone (R10152, EC 1.8.5.4). Catalysed by sulfide:quinone oxidoreductase: QMY55_22285.
  Anthranilate <=> Anthraniloyl-CoA. ATP + Anthranilate + CoA <=> AMP + Diphosphate + Anthraniloyl-CoA (R00982, EC 6.2.1.32). Catalysed by 2-aminobenzoate-CoA ligase: QMY55_01910.
  Anthraniloyl-CoA <=> 2-Amino-5-oxocyclohex-1-enecarbonyl-CoA. Anthraniloyl-CoA + Oxygen + 2 NADH + 2 H+ <=> 2-Amino-5-oxocyclohex-1-enecarbonyl-CoA + H2O + 2 NAD+ (R03998, EC 1.14.13.40). Catalysed by anthraniloyl-CoA monooxygenase: QMY55_01890.
  Anthraniloyl-CoA <=> 2-Amino-5-oxocyclohex-1-enecarbonyl-CoA. Anthraniloyl-CoA + Oxygen + 2 NADPH + 2 H+ <=> 2-Amino-5-oxocyclohex-1-enecarbonyl-CoA + H2O + 2 NADP+ (R03999, EC 1.14.13.40). Catalysed by anthraniloyl-CoA monooxygenase: QMY55_01890.
  Thiosulfate <=> Sulfite. Thiosulfate + Cyanide ion <=> Sulfite + Thiocyanate (R01931, EC 2.8.1.1). Catalysed by thiosulfate/3-mercaptopyruvate sulfurtransferase: QMY55_06665, QMY55_17580.
  Thiosulfate <=> Tetrathionate. Tetrathionate + 2 e- <=> 2 Thiosulfate (R10150). Catalysed by tetrathionate reductase subunit A: QMY55_11470; tetrathionate reductase subunit B: QMY55_11480; tetrathionate reductase subunit C: nrfD (QMY55_11475).
  Parapyruvate <=> Pyruvate. Parapyruvate <=> 2 Pyruvate (R00008, EC 4.1.3.17). Catalysed by 4-hydroxy-4-methyl-2-oxoglutarate aldolase: QMY55_09240, ligK (QMY55_10885).
  D-Glucose 1-phosphate <=> UDP-glucose. UTP + D-Glucose 1-phosphate <=> Diphosphate + UDP-glucose (R00289, EC 2.7.7.9). Catalysed by UTP--glucose-1-phosphate uridylyltransferase: galU (QMY55_17660).
  UDP-glucose <=> UDP-glucuronate. UDP-glucose + H2O + 2 NAD+ <=> UDP-glucuronate + 2 NADH + 2 H+ (R00286, EC 1.1.1.22). Catalysed by UDPglucose 6-dehydrogenase: QMY55_00500.
  4-Carboxy-4-hydroxy-2-oxoadipate <=> Pyruvate + Oxaloacetate. 4-Carboxy-4-hydroxy-2-oxoadipate <=> Oxaloacetate + Pyruvate (R00350, EC 4.1.3.17). Catalysed by 4-hydroxy-4-methyl-2-oxoglutarate aldolase: QMY55_09240, ligK.
  O-Phospho-L-serine <=> L-Serine. O-Phospho-L-serine + H2O <=> L-Serine + Orthophosphate (R00582, EC 3.1.3.3). Catalysed by phosphoserine phosphatase: serB (QMY55_10270).
  (R)-Lactate <=> Pyruvate. (R)-Lactate + NAD+ <=> Pyruvate + NADH + H+ (R00704, EC 1.1.1.28). Catalysed by D-lactate dehydrogenase: QMY55_21785.
  Ethanol <=> Acetaldehyde. Ethanol + NAD+ <=> Acetaldehyde + NADH + H+ (R00754, EC 1.1.1.1). Catalysed by S-(hydroxymethyl)glutathione dehydrogenase / alcohol dehydrogenase: QMY55_16700; alcohol dehydrogenase, propanol-preferring: adhP (QMY55_21090).
  D-Fructose 1-phosphate <=> Glycerone phosphate. D-Fructose 1-phosphate <=> Glycerone phosphate + D-Glyceraldehyde (R02568, EC 4.1.2.13). Catalysed by fructose-bisphosphate aldolase, class II: fba.
